# Cardiolipin Biosynthesis CL(20:2(11Z,14Z)/18:0/16:1(9Z)/14:0) (SMP0238178)

Organism: Homo sapiens
Category: Metabolite Pathway / Metabolic

## Description
Cardiolipin (CL) is an important component of the inner mitochondrial membrane where it constitutes about 20% of the total lipid composition. It is essential for the optimal function of numerous enzymes that are involved in mitochondrial energy metabolism (Wikipedia). Cardiolipin biosynthesis occurs mainly in the mitochondria, but there also exists an alternative synthesis route for CDP-diacylglycerol that takes place in the endoplasmic reticulum. This second route may supplement this pathway. All membrane-localized enzymes are coloured dark green in the image. First, dihydroxyacetone phosphate (or glycerone phosphate) from glycolysis is used by the cytosolic enzyme glycerol-3-phosphate dehydrogenase [NAD(+)] to synthesize sn-glycerol 3-phosphate. Second, the mitochondrial outer membrane enzyme glycerol-3-phosphate acyltransferase esterifies an acyl-group to the sn-1 position of sn-glycerol 3-phosphate to form 1-acyl-sn-glycerol 3-phosphate (lysophosphatidic acid or LPA). Third, the enzyme 1-acyl-sn-glycerol-3-phosphate acyltransferase converts LPA into phosphatidic acid (PA or 1,2-diacyl-sn-glycerol 3-phosphate) by esterifying an acyl-group to the sn-2 position of the glycerol backbone. PA is then transferred to the inner mitochondrial membrane to continue cardiolipin synthesis. Fourth, magnesium-dependent phosphatidate cytidylyltransferase catalyzes the conversion of PA into CDP-diacylglycerol. Fifth, CDP-diacylglycerol--glycerol-3-phosphate 3-phosphatidyltransferase synthesizes phosphatidylglycerophosphate (PGP). Sixth, phosphatidylglycerophosphatase and protein-tyrosine phosphatase dephosphorylates PGP to form phosphatidylglycerol (PG). Last, cardiolipin synthase catalyzes the synthesis of cardiolipin by transferring a phosphatidyl group from a second CDP-diacylglycerol to PG. It requires a divalent metal cation cofactor.

## Reactions among these elements
1. Dihydroxyacetone phosphate + NADH => Glycerol 3-phosphate + NAD; catalyst: Glycerol-3-phosphate dehydrogenase [NAD(+)], cytoplasmic (GPD1)
2. Eicosadienoyl-CoA + Glycerol 3-phosphate => Coenzyme A + LysoPA(20:2(11Z,14Z)/0:0); catalyst: Glycerol-3-phosphate acyltransferase (GPAM)

## Proteins
Glycerol-3-phosphate dehydrogenase [NAD(+)], cytoplasmic (GPD1, P21695); 1-Acyl-sn-glycerol-3-phosphate acyltransferase epsilon (AGPAT5, Q9NUQ2); Phosphatidate cytidylyltransferase 2 (CDS2, O95674); CDP-diacylglycerol--glycerol-3-phosphate 3-phosphatidyltransferase, mitochondrial (PGS1, Q32NB8); Phosphatidylglycerophosphatase and protein-tyrosine phosphatase 1 (PTPMT1, Q8WUK0); Cardiolipin synthase (CRLS1, Q9UJA2); Glycerol-3-phosphate acyltransferase

## Genes in the diagram
GPAM

## Metabolites
CDP-DG(16:1(9Z)/14:0); Coenzyme A; Cytidine monophosphate; Cytidine triphosphate; Dihydroxyacetone phosphate; Eicosadienoyl-CoA; Glycerol 3-phosphate; Hydrogen Ion; LysoPA(20:2(11Z,14Z)/0:0); NAD; NADH; PA(20:2(11Z,14Z)/18:0); PG(16:0/16:0); Phosphate; Pyrophosphate; Stearoyl-CoA; Water

## References
PMID 16678169, PMID 21173190, PMID 22409430, PMID 18238778, PMID 24549054, PMID 7772607, PMID 14702039, PMID 17974005